One subsystem of Clostridium butyricum E4 str. BoNT E BL5262 (cgj-tang/MAMBO_MCMC_run), a genome-scale metabolic model of Clostridium butyricum E4 str. BoNT E BL5262: 3 reactions and 1 gene.
The model file names no subsystems; reactions are grouped by the subsystem or pathway that their identifiers have in BiGG, VMH, KEGG or MetaCyc, so a group may be only a fragment of its pathway.

1. GTP 7,8-8,9-dihydrolase Folate biosynthesis EC:3.5.4.16
   GTP + H2O => Formamidopyrimidine nucleoside triphosphate  (cytosol)
   Genes: g.2662.peg.2116

2. 2-Amino-4-hydroxy-6-(erythro-1,2,3-trihydroxypropyl) dihydropteridine triphosphate 7,8-8,9-dihydrolase Folate biosynthesis EC:3.5.4.16
   7,8-dihydroneopterin 3'-triphosphate(4-) + H2O => 2,5-Diamino-6-(5-triphosphoryl-3,4-trihydroxy-2-oxopentyl)- amino-4-oxopyrimidine  (cytosol)
   Genes: g.2662.peg.2116

3. GTP 7,8-8,9-dihydrolase Folate biosynthesis EC:3.5.4.16
   2,5-Diaminopyrimidine nucleoside triphosphate => 2,5-Diamino-6-(5-triphosphoryl-3,4-trihydroxy-2-oxopentyl)- amino-4-oxopyrimidine  (cytosol)
   Genes: g.2662.peg.2116

Subsystem: TETRAHYDROBIOPTERIN METABOLISM